Thiamine metabolism in Acinetobacter baumannii ABNIH16
Subsystem of AGORA2 Acinetobacter baumannii ABNIH16, a genome-scale metabolic model of Acinetobacter baumannii ABNIH16, version 2.01. It holds 13 reactions and 14 genes.

1. 4-amino-5-hydroxymethyl-2-methylpyrimidine synthetase
   5-amino-1-(5-phospho-D-ribosyl)imidazole + H2O → 4-Amino-5-hydroxymethyl-2-methylpyrimidine + glycolaldehyde + 0.5 O2 + phosphate  (cytosol)
   Genes: ABNIH16_RS29655

2. hydroxymethylpyrimidine kinase (ATP), EC 2.7.1.49
   4-Amino-5-hydroxymethyl-2-methylpyrimidine + ATP → 4-Amino-2-methyl-5-phosphomethylpyrimidine + ADP + H+  (cytosol)
   Genes: ABNIH16_RS34525

3. phosphomethylpyrimidine kinase, EC 2.7.4.7
   4-Amino-2-methyl-5-phosphomethylpyrimidine + ATP → 2-Methyl-4-amino-5-hydroxymethylpyrimidine diphosphate + ADP  (cytosol)
   Genes: 1094480.3.2699_18.peg

4. thiamine-phosphate diphosphorylase, EC 2.5.1.3
   2-Methyl-4-amino-5-hydroxymethylpyrimidine diphosphate + 4-Methyl-5-(2-phosphoethyl)-thiazole + H+ → Diphosphate + Thiamin monophosphate  (cytosol)
   Genes: ABNIH16_RS23255

5. thiamine-phosphate kinase, EC 2.7.4.16
   ATP + Thiamin monophosphate → ADP + Thiamine diphosphate  (cytosol)
   Genes: ABNIH16_RS29210

6. Thiamine-phosphate diphosphorylase
   2-Methyl-4-amino-5-hydroxymethylpyrimidine diphosphate + 4-Methyl-5-[2-(phosphonooxy)ethyl]-1,3-thiazole-2-carboxylate + 2 H+ ⇌ CO2 + Diphosphate + Thiamin monophosphate  (cytosol)
   Genes: 1094480.3.433_5.peg

7. 4-amino-2-methyl-5-phosphomethylpyrimidine synthetase
   5-amino-1-(5-phospho-D-ribosyl)imidazole + H2O + NAD+ → 4-Amino-2-methyl-5-phosphomethylpyrimidine + 2 Formate + 3 H+ + NADH  (cytosol)

8. 4-amino-2-methyl-5-phosphomethylpyrimidine synthetase
   5-amino-1-(5-phospho-D-ribosyl)imidazole + S-Adenosyl-L-methionine → 4-Amino-2-methyl-5-phosphomethylpyrimidine + carbon monoxide + 5-Deoxyadenosine + Formate + 2 H+ + L-methionine  (cytosol)
   Genes: 1094480.3.1718_16.peg

9. Glycine oxidase, EC 1.4.3.19
   Glycine + O2 → Hydrogen peroxide + Iminoglycine  (cytosol)
   Genes: 1094480.3.2211.peg

10. Thiazole synthase
   1-deoxy-D-xylulose 5-phosphate + Iminoglycine + Thiocarboxy-[ThiS protein] ⇌ 2-[(2R,5Z)-2-Carboxy-4-methylthiazol-5(2H)-ylidene]ethyl phosphate + 2 H2O + H+ + [ThiS protein]  (cytosol)
   Genes: 1094480.3.759.peg

11. Glycine oxidase, EC 1.4.3.19, 1.4.3.3
   Glycine + H2O + O2 → glyoxylate + Hydrogen peroxide + Ammonium  (cytosol)
   Genes: ABNIH16_RS32125

12. hydroxyethylthiazole kinase, EC 2.7.1.50
   4-Methyl-5-(2-hydroxyethyl)-thiazole + ATP → 4-Methyl-5-(2-phosphoethyl)-thiazole + ADP + H+  (cytosol)
   Genes: ABNIH16_RS30500

13. thiazole phosphate synthesis
   ATP + L-cysteine + 1-deoxy-D-xylulose 5-phosphate + L-tyrosine → 4-Hydroxy-benzyl alcohol + 4-Methyl-5-(2-phosphoethyl)-thiazole + L-alanine + AMP + CO2 + H2O + H+ + Diphosphate  (cytosol)
   Genes: unknown gene and ABNIH16_RS29905 and unknown gene and ABNIH16_RS24860 and ABNIH16_RS24865 and unknown gene

Genes: ABNIH16_RS29655, 1094480.3.1718_16.peg, 1094480.3.759.peg, 1094480.3.2211.peg, ABNIH16_RS32125, ABNIH16_RS30500, ABNIH16_RS34525, 1094480.3.2699_18.peg, ABNIH16_RS29905, ABNIH16_RS24860, ABNIH16_RS24865, ABNIH16_RS29210, ABNIH16_RS23255, 1094480.3.433_5.peg